# Metabolic pathways - Lactococcus taiwanensis (part 4 of 4)
KEGG pathway lti01100
Organism: Lactococcus taiwanensis (Prokaryotes > Bacteria > Bacilli > Lactococcus)
Derived from the reference map by orthology, which does not show that the pathway is active here.

Further reactions
- UDP-N-acetylmuramoyl-L-alanyl-D-glutamyl-6-carboxy-L-lysyl-D-alanyl-D-alanine <=> Undecaprenyl-diphospho-N-acetylmuramoyl-L-alanyl-D-glutamyl-meso-2,6-diaminopimeloyl-D-alanyl-D-alanine. UDP-N-acetylmuramoyl-L-alanyl-D-glutamyl-6-carboxy-L-lysyl-D-alanyl-D-alanine + di-trans,poly-cis-Undecaprenyl phosphate <=> UMP + Undecaprenyl-diphospho-N-acetylmuramoyl-L-alanyl-D-glutamyl-meso-2,6-diaminopimeloyl-D-alanyl-D-alanine (R05630, EC 2.7.8.13). Catalysed by phospho-N-acetylmuramoyl-pentapeptide-transferase: JW886_04665.
- Undecaprenyl-diphospho-N-acetylmuramoyl-L-alanyl-D-glutamyl-meso-2,6-diaminopimeloyl-D-alanyl-D-alanine <=> Undecaprenyl-diphospho-N-acetylmuramoyl-(N-acetylglucosamine)-L-alanyl-D-glutamyl-meso-2,6-diaminopimeloyl-D-alanyl-D-alanine. Undecaprenyl-diphospho-N-acetylmuramoyl-L-alanyl-D-glutamyl-meso-2,6-diaminopimeloyl-D-alanyl-D-alanine + UDP-N-acetyl-alpha-D-glucosamine <=> Undecaprenyl-diphospho-N-acetylmuramoyl-(N-acetylglucosamine)-L-alanyl-D-glutamyl-meso-2,6-diaminopimeloyl-D-alanyl-D-alanine + UDP (R05032, EC 2.4.1.227). Catalysed by UDP-N-acetylglucosamine--N-acetylmuramyl-(pentapeptide) pyrophosphoryl-undecaprenol N-acetylglucosamine transferase: murG (JW886_07180).
- Sucrose <=> D-Glucose + D-Fructose. Sucrose + H2O <=> D-Fructose + D-Glucose (R00801, EC 3.2.1.20). Catalysed by alpha-glucosidase: JW886_03980, JW886_07985.
- alpha,alpha'-Trehalose 6-phosphate <=> D-Glucose. H2O + alpha,alpha'-Trehalose 6-phosphate <=> D-Glucose + D-Glucose 6-phosphate (R00837, EC 3.2.1.93). Catalysed by trehalose-6-phosphate hydrolase: treC (JW886_02395).
- L-Arabinose <=> L-Ribulose (R01761, EC 5.3.1.4). Catalysed by L-arabinose isomerase: araA (JW886_06760).
- O-Succinyl-L-homoserine <=> 2-Oxobutanoate. O-Succinyl-L-homoserine + H2O <=> 2-Oxobutanoate + Succinate + Ammonia (R00999, EC 2.5.1.48). Catalysed by cystathionine gamma-synthase: JW886_09090.
- O-Succinyl-L-homoserine <=> L-Homocysteine. O-Succinyl-L-homoserine + Hydrogen sulfide <=> L-Homocysteine + Succinate (R01288, EC 2.5.1.48). Catalysed by cystathionine gamma-synthase: JW886_09090.
- (Indol-3-yl)acetamide <=> Indole-3-acetate. (Indol-3-yl)acetamide + H2O <=> Indole-3-acetate + Ammonia (R03096, EC 3.5.1.4). Catalysed by amidase: JW886_01805.
- Nicotinate D-ribonucleotide <=> Nicotinate. Nicotinate D-ribonucleotide + Diphosphate + ADP + Orthophosphate <=> Nicotinate + 5-Phospho-alpha-D-ribose 1-diphosphate + ATP + H2O + H+ (R01724, EC 6.3.4.21). Catalysed by nicotinate phosphoribosyltransferase: JW886_05435.
- Nicotinate D-ribonucleoside <=> Nicotinate. Nicotinate D-ribonucleoside + Orthophosphate <=> Nicotinate + alpha-D-Ribose 1-phosphate + H+ (R02295, EC 2.4.2.1). Catalysed by purine-nucleoside phosphorylase: deoD.
- NAD+ <=> NADP+. ATP + NAD+ <=> ADP + NADP+ (R00104, EC 2.7.1.23). Catalysed by NAD+ kinase: JW886_02745.
- dGDP <=> dGTP. dGTP + Pyruvate <=> dGDP + Phosphoenolpyruvate (R01858, EC 2.7.1.40). Catalysed by pyruvate kinase: pyk.
- dGDP <=> dGMP. ATP + dGMP <=> ADP + dGDP (R02090, EC 2.7.4.8). Catalysed by guanylate kinase: gmk.
- dCDP <=> dCMP. ATP + dCMP <=> ADP + dCDP (R01665, EC 2.7.4.25). Catalysed by CMP/dCMP kinase: JW886_08025.
- L-Alanine <=> D-Alanine (R00401, EC 5.1.1.1). Catalysed by alanine racemase: JW886_04570.
- L-Citrulline <=> L-Arginine. L-Arginine + H2O <=> L-Citrulline + Ammonia (R00552, EC 3.5.3.6). Catalysed by arginine deiminase: arcA (JW886_09540).
- 4-Guanidinobutanamide <=> 4-Guanidinobutanoate. 4-Guanidinobutanamide + H2O <=> 4-Guanidinobutanoate + Ammonia (R03180, EC 3.5.1.4). Catalysed by amidase: JW886_01805.
- Indole <=> L-Tryptophan. L-Serine + Indole <=> L-Tryptophan + H2O (R00674, EC 4.2.1.20). Catalysed by tryptophan synthase alpha chain: JW886_06595; tryptophan synthase beta chain: trpB.
- Pyridoxamine phosphate <=> Pyridoxamine. ATP + Pyridoxamine <=> ADP + Pyridoxamine phosphate (R02493, EC 2.7.1.35). Catalysed by pyridoxine kinase: JW886_03085.
- D-Gluconic acid <=> 6-Phospho-D-gluconate. ATP + D-Gluconic acid <=> ADP + 6-Phospho-D-gluconate (R01737, EC 2.7.1.12). Catalysed by gluconokinase: gntK (JW886_00610).
- O-Phospho-L-serine <=> L-Cysteine. O-Phospho-L-serine + Hydrogen sulfide <=> L-Cysteine + Orthophosphate (R07274, EC 2.5.1.47). Catalysed by cysteine synthase: cysK.
- Thymine <=> Thymidine. Thymidine + Orthophosphate <=> Thymine + 2-Deoxy-D-ribose 1-phosphate (R01570, EC 2.4.2.2). Catalysed by pyrimidine-nucleoside phosphorylase: JW886_06540.
- Thymidine <=> dTMP. ATP + Thymidine <=> ADP + dTMP (R01567, EC 2.7.1.21). Catalysed by thymidine kinase: JW886_03475.
- Biotin <=> Biotinyl-5'-AMP. ATP + Biotin <=> Diphosphate + Biotinyl-5'-AMP (R01074, EC 6.3.4.15). Catalysed by BirA family transcriptional regulator, biotin operon repressor / biotin---[acetyl-CoA-carboxylase] ligase: JW886_08960.
- Biotinyl-5'-AMP <=> Holo-[carboxylase]. Biotinyl-5'-AMP + Apo-[carboxylase] <=> AMP + Holo-[carboxylase] (R05145, EC 6.3.4.15). Catalysed by BirA family transcriptional regulator, biotin operon repressor / biotin---[acetyl-CoA-carboxylase] ligase: JW886_08960.
- Starch <=> Dextrin. Starch <=> Dextrin + Maltose (R02112, EC 3.2.1.1, 3.2.1.133). Catalysed by alpha-amylase: JW886_05720; cyclomaltodextrinase / maltogenic alpha-amylase / neopullulanase: JW886_08000.
- Cyclomaltodextrin <=> Maltodextrin. Cyclomaltodextrin + H2O <=> Maltodextrin (R03122, EC 3.2.1.54). Catalysed by cyclomaltodextrinase / maltogenic alpha-amylase / neopullulanase: JW886_08000.
- Maltodextrin <=> Maltose. Maltodextrin + H2O <=> Maltose (R11262, EC 3.2.1.1, 3.2.1.133). Catalysed by alpha-amylase: JW886_05720; cyclomaltodextrinase / maltogenic alpha-amylase / neopullulanase: JW886_08000.
- Maltose <=> D-Glucose. Maltose + H2O <=> 2 D-Glucose (R00028, EC 3.2.1.20). Catalysed by alpha-glucosidase: JW886_03980, JW886_07985.
- Maltose <=> D-Glucose. Maltose + Orthophosphate <=> D-Glucose + beta-D-Glucose 1-phosphate (R01555, EC 2.4.1.8). Catalysed by maltose phosphorylase: JW886_07980.
- Maltose <=> D-Glucose. Amylose + n D-Glucose <=> n Maltose (R05196, EC 2.4.1.25). Catalysed by 4-alpha-glucanotransferase: JW886_03955.
- Tetrahydrobiopterin <=> 7,8-Dihydrobiopterin. Tetrahydrobiopterin + NADP+ <=> 7,8-Dihydrobiopterin + NADPH + H+ (R11765, EC 1.5.1.3). Catalysed by dihydrofolate reductase: JW886_05630.
- Reduced FMN <=> FMN. Reduced FMN + NADP+ <=> FMN + NADPH + H+ (R05706, EC 1.5.1.38). Catalysed by FMN reductase (NADPH): nfsA (JW886_03495).
- Propanoate <=> Propanoyl phosphate. ATP + Propanoate <=> ADP + Propanoyl phosphate (R01353, EC 2.7.2.1). Catalysed by acetate kinase: JW886_09440, JW886_09445.
- D-Tagatose 6-phosphate <=> D-Tagatose 1,6-bisphosphate. D-Tagatose 6-phosphate + ATP <=> D-Tagatose 1,6-bisphosphate + ADP (R03236, EC 2.7.1.11). Catalysed by 6-phosphofructokinase 1: pfkA.
- D-Tagatose 6-phosphate <=> D-Tagatose 1,6-bisphosphate. CTP + D-Tagatose 6-phosphate <=> CDP + D-Tagatose 1,6-bisphosphate (R03237, EC 2.7.1.11). Catalysed by 6-phosphofructokinase 1: pfkA.
- D-Tagatose 6-phosphate <=> D-Tagatose 1,6-bisphosphate. UTP + D-Tagatose 6-phosphate <=> UDP + D-Tagatose 1,6-bisphosphate (R03238, EC 2.7.1.11). Catalysed by 6-phosphofructokinase 1: pfkA.
- D-Tagatose 6-phosphate <=> D-Tagatose 1,6-bisphosphate. ITP + D-Tagatose 6-phosphate <=> IDP + D-Tagatose 1,6-bisphosphate (R03239, EC 2.7.1.11). Catalysed by 6-phosphofructokinase 1: pfkA.
- myo-Inositol 4-phosphate <=> myo-Inositol. myo-Inositol 4-phosphate + H2O <=> myo-Inositol + Orthophosphate (R01186, EC 3.1.3.25). Catalysed by myo-inositol-1(or 4)-monophosphatase: JW886_03220.
- Putrescine <=> N-Acetylputrescine. Acetyl-CoA + Putrescine <=> CoA + N-Acetylputrescine (R01154, EC 2.3.1.57). Catalysed by diamine N-acetyltransferase: JW886_07360.
- 3,4-Dihydroxymandelaldehyde <=> 3,4-Dihydroxyphenylethyleneglycol. 3,4-Dihydroxyphenylethyleneglycol + NAD+ <=> 3,4-Dihydroxymandelaldehyde + NADH + H+ (R04880, EC 1.1.1.1). Catalysed by acetaldehyde dehydrogenase / alcohol dehydrogenase: adhE; alcohol dehydrogenase, propanol-preferring: adhP.
- 3'-Phosphoadenylyl sulfate <=> Adenylyl sulfate. 3'-Phosphoadenylyl sulfate + H2O <=> Adenylyl sulfate + Orthophosphate (R00508, EC 3.1.3.7). Catalysed by bifunctional oligoribonuclease and PAP phosphatase NrnA: JW886_04120.
- D-Galactose <=> D-Tagatose (R13545, EC 5.3.1.4). Catalysed by L-arabinose isomerase: araA.
- Lactose <=> alpha-D-Glucose + D-Galactose. Lactose + H2O <=> alpha-D-Glucose + D-Galactose (R01678, EC 3.2.1.23). Catalysed by beta-galactosidase: JW886_09285.
- sn-Glycerol 3-phosphate <=> Glycerone phosphate. sn-Glycerol 3-phosphate + NAD+ <=> Glycerone phosphate + NADH + H+ (R00842, EC 1.1.1.94). Catalysed by glycerol-3-phosphate dehydrogenase (NAD(P)+): JW886_06325.
- sn-Glycerol 3-phosphate <=> Glycerone phosphate. sn-Glycerol 3-phosphate + NADP+ <=> Glycerone phosphate + NADPH + H+ (R00844, EC 1.1.1.94). Catalysed by glycerol-3-phosphate dehydrogenase (NAD(P)+): JW886_06325.
- sn-Glycerol 3-phosphate <=> Glycerone phosphate. sn-Glycerol 3-phosphate + Oxygen <=> Glycerone phosphate + Hydrogen peroxide (R00846, EC 1.1.3.21). Catalysed by alpha-glycerophosphate oxidase: glpO (JW886_02190).
- sn-Glycerol 3-phosphate <=> Glycerol. ATP + Glycerol <=> ADP + sn-Glycerol 3-phosphate (R00847, EC 2.7.1.30). Catalysed by glycerol kinase: glpK (JW886_02195).
- sn-Glycerol 3-phosphate <=> 1-Acyl-sn-glycerol 3-phosphate. Acyl phosphate + sn-Glycerol 3-phosphate <=> 1-Acyl-sn-glycerol 3-phosphate + Orthophosphate (R12241, EC 2.3.1.275). Catalysed by acyl phosphate:glycerol-3-phosphate acyltransferase: plsY (JW886_05160).
- 1,2-Diacyl-sn-glycerol <=> Phosphatidate. ATP + 1,2-Diacyl-sn-glycerol <=> ADP + Phosphatidate (R02240, EC 2.7.1.107). Catalysed by diacylglycerol kinase (ATP): JW886_03005.
- Diglucosyldiacylglycerol <=> Glycerophosphoglycoglycerolipid. Phosphatidylglycerol + Diglucosyldiacylglycerol <=> 1,2-Diacyl-sn-glycerol + Glycerophosphoglycoglycerolipid (R05081, EC 2.7.8.20). Catalysed by lipoteichoic acid synthase: JW886_04405.
- 1,2-Diacyl-sn-glycerol <=> 1,2-Diacyl-3-alpha-D-glucosyl-sn-glycerol. UDP-glucose + 1,2-Diacyl-sn-glycerol <=> UDP + 1,2-Diacyl-3-alpha-D-glucosyl-sn-glycerol (R10850, EC 2.4.1.337). Catalysed by 1,2-diacylglycerol 3-alpha-glucosyltransferase: JW886_00420.
- 1,2-Diacyl-3-alpha-D-glucosyl-sn-glycerol <=> alpha-Kojibiosyldiacylglycerol. UDP-glucose + 1,2-Diacyl-3-alpha-D-glucosyl-sn-glycerol <=> UDP + alpha-Kojibiosyldiacylglycerol (R05164, EC 2.4.1.208). Catalysed by 1,2-diacylglycerol-3-alpha-glucose alpha-1,2-glucosyltransferase: JW886_00415.
- alpha-Kojibiosyldiacylglycerol <=> Glycerophosphoglycoglycerolipid. Phosphatidylglycerol + alpha-Kojibiosyldiacylglycerol <=> 1,2-Diacyl-sn-glycerol + Glycerophosphoglycoglycerolipid (R10849, EC 2.7.8.20). Catalysed by lipoteichoic acid synthase: JW886_04405.
- N-Acetyl-D-glucosamine 6-phosphate <=> D-Glucosamine 6-phosphate. N-Acetyl-D-glucosamine 6-phosphate + H2O <=> D-Glucosamine 6-phosphate + Acetate (R02059, EC 3.5.1.25). Catalysed by N-acetylglucosamine-6-phosphate deacetylase: nagA (JW886_06310).
- N-Acetyl-D-glucosamine 6-phosphate <=> N-Acetyl-D-mannosamine 6-phosphate (R02087, EC 5.1.3.9). Catalysed by N-acylglucosamine-6-phosphate 2-epimerase: JW886_06030.
- CDP-diacylglycerol <=> Phosphatidylglycerophosphate. CDP-diacylglycerol + sn-Glycerol 3-phosphate <=> CMP + Phosphatidylglycerophosphate (R01801, EC 2.7.8.5). Catalysed by CDP-diacylglycerol---glycerol-3-phosphate 3-phosphatidyltransferase: pgsA (JW886_09240).
- Phosphatidylglycerophosphate <=> Phosphatidylglycerol. Phosphatidylglycerophosphate + H2O <=> Phosphatidylglycerol + Orthophosphate (R02029, EC 3.1.3.27). Catalysed by phosphatidylglycerophosphatase: JW886_00780.
- Cardiolipin <=> Phosphatidylglycerol. 2 Phosphatidylglycerol <=> Cardiolipin + Glycerol (R07390, EC 2.7.8.-). Catalysed by cardiolipin synthase A/B: cls (JW886_04720), cls (JW886_05065), cls (JW886_06245).
- D-Glucose 6-phosphate <=> D-Glucose. ATP + D-Glucose <=> ADP + D-Glucose 6-phosphate (R00299, EC 2.7.1.2). Catalysed by glucokinase: JW886_09480.
- D-Glucose 6-phosphate <=> D-Fructose 6-phosphate (R00771, EC 5.3.1.9). Catalysed by glucose-6-phosphate isomerase: JW886_00525.
- Lactosylceramide <=> Glucosylceramide. Lactosylceramide + H2O <=> Glucosylceramide + D-Galactose (R03355, EC 3.2.1.23). Catalysed by beta-galactosidase: JW886_09285.
- Cys-Gly <=> Glycine + L-Cysteine. Cys-Gly + H2O <=> L-Cysteine + Glycine (R00899, EC 3.4.11.2). Catalysed by aminopeptidase N: JW886_02470.
- R-S-Cysteinylglycine <=> S-Substituted L-cysteine. R-S-Cysteinylglycine + H2O <=> S-Substituted L-cysteine + Glycine (R04951, EC 3.4.11.2). Catalysed by aminopeptidase N: JW886_02470.
- Glutathione disulfide <=> Glutathione. 2 Glutathione + NADP+ <=> Glutathione disulfide + NADPH + H+ (R00115, EC 1.8.1.7). Catalysed by glutathione reductase (NADPH): JW886_04580.
- Glutathione disulfide <=> Glutathione. Hydrogen peroxide + 2 Glutathione <=> Glutathione disulfide + 2 H2O (R00274, EC 1.11.1.9). Catalysed by glutathione peroxidase: JW886_06430.
- L-Asparagine <=> L-Aspartate. L-Asparagine + H2O <=> L-Aspartate + Ammonia (R00485, EC 3.5.1.1). Catalysed by L-asparaginase: JW886_04125.
- L-Asparagine <=> L-Aspartate. ATP + L-Aspartate + L-Glutamine + H2O <=> AMP + Diphosphate + L-Asparagine + L-Glutamate (R00578, EC 6.3.5.4). Catalysed by asparagine synthase (glutamine-hydrolysing): asnB (JW886_00805), asnB (JW886_02695).
- ITP <=> IMP. ITP + H2O <=> IMP + Diphosphate (R00720, EC 3.6.1.66). Catalysed by XTP/dITP diphosphohydrolase: JW886_06150.
- Ethanol <=> Acetaldehyde. Ethanol + NAD+ <=> Acetaldehyde + NADH + H+ (R00754, EC 1.1.1.1). Catalysed by acetaldehyde dehydrogenase / alcohol dehydrogenase: adhE; alcohol dehydrogenase, propanol-preferring: adhP.
- ADP-ribose <=> D-Ribose 5-phosphate. ADP-ribose + H2O <=> AMP + D-Ribose 5-phosphate (R01054, EC 3.6.1.13, 3.6.1.-). Catalysed by ADP-ribose diphosphatase: JW886_08855.
- Butanal <=> Butanoyl-CoA. Butanal + CoA + NAD+ <=> Butanoyl-CoA + NADH + H+ (R01172, EC 1.2.1.10). Catalysed by acetaldehyde dehydrogenase / alcohol dehydrogenase: adhE.
- L-Asparagine <=> 2-Oxosuccinamate. L-Asparagine + 2-Oxo acid <=> 2-Oxosuccinamate + L-Amino acid (R01346, EC 2.6.1.14). Catalysed by asparagine---oxo-acid transaminase: JW886_08610.
- Acyl-[acyl-carrier protein] <=> trans-2,3-Dehydroacyl-[acyl-carrier protein]. Acyl-[acyl-carrier protein] + NADP+ <=> trans-2,3-Dehydroacyl-[acyl-carrier protein] + NADPH + H+ (R01404, EC 1.3.1.10). Catalysed by enoyl-[acyl-carrier protein] reductase I: fabI.
- 1,4-beta-D-Xylan <=> D-Xylose. D-Xylose + 1,4-beta-D-Xylan <=> 1,4-beta-D-Xylan + H2O (R01433, EC 3.2.1.37). Catalysed by xylan 1,4-beta-xylosidase: JW886_06825.
- D-Xylose <=> D-Xylulose (R01432, EC 5.3.1.5). Catalysed by xylose isomerase: xylA.
- (R)-S-Lactoylglutathione <=> (R)-Lactate. (R)-S-Lactoylglutathione + H2O <=> Glutathione + (R)-Lactate (R01736, EC 3.1.2.6). Catalysed by hydroxyacylglutathione hydrolase: JW886_03190.
- O-Acetyl-L-homoserine <=> L-Homoserine. Acetyl-CoA + L-Homoserine <=> CoA + O-Acetyl-L-homoserine (R01776, EC 2.3.1.31). Catalysed by homoserine O-succinyltransferase/O-acetyltransferase: JW886_09095.
- O-Acetyl-L-homoserine <=> L-Homocysteine. O-Acetyl-L-homoserine + Thiosulfate + Thioredoxin + H+ <=> L-Homocysteine + Sulfite + Thioredoxin disulfide + Acetate (R02026). Catalysed by cystathionine gamma-synthase: JW886_09090.
- D-Mannitol 1-phosphate <=> D-Fructose 6-phosphate. D-Mannitol 1-phosphate + NAD+ <=> D-Fructose 6-phosphate + NADH + H+ (R00758, EC 1.1.1.17). Catalysed by mannitol-1-phosphate 5-dehydrogenase: JW886_01205.
- (S)-Lactaldehyde <=> Methylglyoxal. (S)-Lactaldehyde + NADP+ <=> Methylglyoxal + NADPH + H+ (R02260, EC 1.1.1.283). Catalysed by methylglyoxal/glyoxal reductase: JW886_06220.
- Nicotinamide-beta-riboside <=> Nicotinamide. Nicotinamide-beta-riboside + Orthophosphate <=> Nicotinamide + alpha-D-Ribose 1-phosphate (R02294, EC 2.4.2.1). Catalysed by purine-nucleoside phosphorylase: deoD.
- Nicotinamide D-ribonucleotide <=> NAD+. ATP + Nicotinamide D-ribonucleotide <=> Diphosphate + NAD+ (R00137, EC 2.7.7.1, 2.7.7.18). Catalysed by nicotinate-nucleotide adenylyltransferase: JW886_02090, JW886_05430; HTH-type transcriptional regulator, transcriptional repressor of NAD biosynthesis genes: JW886_09320.
- Nicotinamide-beta-riboside <=> Nicotinamide D-ribonucleotide. ATP + Nicotinamide-beta-riboside <=> ADP + Nicotinamide D-ribonucleotide (R02324, EC 2.7.1.22). Catalysed by HTH-type transcriptional regulator, transcriptional repressor of NAD biosynthesis genes: JW886_09320.
- Deoxycytidine <=> Deoxyuridine. Deoxycytidine + H2O <=> Deoxyuridine + Ammonia (R02485, EC 3.5.4.5). Catalysed by cytidine deaminase: JW886_06525.
- Deoxyuridine <=> dUMP. ATP + Deoxyuridine <=> ADP + dUMP (R02099, EC 2.7.1.21). Catalysed by thymidine kinase: JW886_03475.
- Deoxyuridine <=> Uracil. Deoxyuridine + Orthophosphate <=> Uracil + 2-Deoxy-D-ribose 1-phosphate (R02484, EC 2.4.2.2, 2.4.2.1). Catalysed by pyrimidine-nucleoside phosphorylase: JW886_06540; purine-nucleoside phosphorylase: deoD.
- (R)-S-Lactoylglutathione <=> Methylglyoxal. (R)-S-Lactoylglutathione <=> Glutathione + Methylglyoxal (R02530, EC 4.4.1.5). Catalysed by lactoylglutathione lyase: JW886_01835.
- Mannitol <=> D-Mannitol 1-phosphate. Protein N(pi)-phospho-L-histidine + Mannitol <=> Protein histidine + D-Mannitol 1-phosphate (R02704, EC 2.7.1.197). Catalysed by mannitol PTS system EIIA component: JW886_01200; mannitol PTS system EIICBA or EIICB component: JW886_01190.
- beta-D-Fructose 6-phosphate <=> alpha-D-Glucose 6-phosphate. alpha-D-Glucose 6-phosphate <=> beta-D-Fructose 6-phosphate (R02740, EC 5.3.1.9). Catalysed by glucose-6-phosphate isomerase: JW886_00525.
- 2-Deoxy-D-ribose 1-phosphate <=> 2-Deoxy-D-ribose 5-phosphate (R02749, EC 5.4.2.7). Catalysed by phosphopentomutase: JW886_04885.
- 2-Deoxy-D-ribose 5-phosphate <=> D-Glyceraldehyde 3-phosphate. 2-Deoxy-D-ribose 5-phosphate <=> D-Glyceraldehyde 3-phosphate + Acetaldehyde (R01066, EC 4.1.2.4). Catalysed by deoxyribose-phosphate aldolase: deoC (JW886_06530).
- 3-Oxoacyl-[acyl-carrier protein] <=> (3R)-3-Hydroxyacyl-[acyl-carrier protein]. (3R)-3-Hydroxyacyl-[acyl-carrier protein] + NADP+ <=> 3-Oxoacyl-[acyl-carrier protein] + NADPH + H+ (R02767, EC 1.1.1.100). Catalysed by 3-oxoacyl-[acyl-carrier protein] reductase: fabG, JW886_04380.
- (3R)-3-Hydroxyacyl-[acyl-carrier protein] <=> trans-2,3-Dehydroacyl-[acyl-carrier protein]. (3R)-3-Hydroxyacyl-[acyl-carrier protein] <=> trans-2,3-Dehydroacyl-[acyl-carrier protein] + H2O (R10208, EC 4.2.1.59). Catalysed by 3-hydroxyacyl-[acyl-carrier-protein] dehydratase: fabZ.
- UDP-N-acetylmuramoyl-L-alanine <=> UDP-N-acetylmuramoyl-L-alanyl-D-glutamate. ATP + UDP-N-acetylmuramoyl-L-alanine + D-Glutamate <=> ADP + Orthophosphate + UDP-N-acetylmuramoyl-L-alanyl-D-glutamate (R02783, EC 6.3.2.9). Catalysed by UDP-N-acetylmuramoylalanine--D-glutamate ligase: JW886_07185.
- UDP-N-acetylmuramoyl-L-alanyl-D-glutamate <=> UDP-N-acetylmuramoyl-L-alanyl-gamma-D-glutamyl-L-lysine. ATP + UDP-N-acetylmuramoyl-L-alanyl-D-glutamate + L-Lysine <=> ADP + Orthophosphate + UDP-N-acetylmuramoyl-L-alanyl-gamma-D-glutamyl-L-lysine (R02786, EC 6.3.2.7). Catalysed by UDP-N-acetylmuramoyl-L-alanyl-D-glutamate-L-lysine ligase: JW886_08480.
- UDP-N-acetylmuramoyl-L-alanyl-gamma-D-glutamyl-L-lysine <=> UDPMurNAc(oyl-L-Ala-D-gamma-Glu-L-Lys-D-Ala-D-Ala). ATP + UDP-N-acetylmuramoyl-L-alanyl-gamma-D-glutamyl-L-lysine + D-Alanyl-D-alanine <=> ADP + Orthophosphate + UDPMurNAc(oyl-L-Ala-D-gamma-Glu-L-Lys-D-Ala-D-Ala) (R04573, EC 6.3.2.10). Catalysed by UDP-N-acetylmuramoyl-tripeptide--D-alanyl-D-alanine ligase: JW886_02645.
- UDPMurNAc(oyl-L-Ala-D-gamma-Glu-L-Lys-D-Ala-D-Ala) <=> MurAc(oyl-L-Ala-D-gamma-Glu-L-Lys-D-Ala-D-Ala)-diphospho-undecaprenol. UDPMurNAc(oyl-L-Ala-D-gamma-Glu-L-Lys-D-Ala-D-Ala) + di-trans,poly-cis-Undecaprenyl phosphate <=> UMP + MurAc(oyl-L-Ala-D-gamma-Glu-L-Lys-D-Ala-D-Ala)-diphospho-undecaprenol (R05629, EC 2.7.8.13). Catalysed by phospho-N-acetylmuramoyl-pentapeptide-transferase: JW886_04665.
- MurAc(oyl-L-Ala-D-gamma-Glu-L-Lys-D-Ala-D-Ala)-diphospho-undecaprenol <=> Undecaprenyl-diphospho-N-acetylmuramoyl-(N-acetylglucosamine)-L-alanyl-gamma-D-glutamyl-L-lysyl-D-alanyl-D-alanine. MurAc(oyl-L-Ala-D-gamma-Glu-L-Lys-D-Ala-D-Ala)-diphospho-undecaprenol + UDP-N-acetyl-alpha-D-glucosamine <=> Undecaprenyl-diphospho-N-acetylmuramoyl-(N-acetylglucosamine)-L-alanyl-gamma-D-glutamyl-L-lysyl-D-alanyl-D-alanine + UDP (R05662, EC 2.4.1.227). Catalysed by UDP-N-acetylglucosamine--N-acetylmuramyl-(pentapeptide) pyrophosphoryl-undecaprenol N-acetylglucosamine transferase: murG.
- Undecaprenyl-diphospho-N-acetylmuramoyl-(N-acetylglucosamine)-L-alanyl-gamma-D-glutamyl-L-lysyl-D-alanyl-D-alanine <=> Undecaprenyl-diphospho-N-acetylmuramoyl-(N-acetylglucosamine)-L-alanyl-D-isoglutaminyl-L-lysyl-D-alanyl-D-alanine. ATP + Undecaprenyl-diphospho-N-acetylmuramoyl-(N-acetylglucosamine)-L-alanyl-gamma-D-glutamyl-L-lysyl-D-alanyl-D-alanine + Ammonia <=> ADP + Orthophosphate + Undecaprenyl-diphospho-N-acetylmuramoyl-(N-acetylglucosamine)-L-alanyl-D-isoglutaminyl-L-lysyl-D-alanyl-D-alanine (R05030, EC 6.3.5.13). Catalysed by lipid II isoglutaminyl synthase (glutamine-hydrolysing): JW886_05460; lipid II isoglutaminyl synthase (glutamine-hydrolysing): JW886_05470.
- XTP <=> Xanthosine 5'-phosphate. XTP + H2O <=> Xanthosine 5'-phosphate + Diphosphate (R02720, EC 3.6.1.66). Catalysed by XTP/dITP diphosphohydrolase: JW886_06150.
- Pantetheine <=> Pantetheine 4'-phosphate. ATP + Pantetheine <=> ADP + Pantetheine 4'-phosphate (R02971, EC 2.7.1.33). Catalysed by type I pantothenate kinase: JW886_06550.
- 3-Mercaptolactate <=> Mercaptopyruvate. 3-Mercaptolactate + NAD+ <=> Mercaptopyruvate + NADH + H+ (R03104, EC 1.1.1.27). Catalysed by L-lactate dehydrogenase: JW886_05550, JW886_06295.
- UDP-N-acetylmuramoyl-L-alanine <=> UDP-N-acetylmuramate. ATP + UDP-N-acetylmuramate + L-Alanine <=> ADP + Orthophosphate + UDP-N-acetylmuramoyl-L-alanine (R03193, EC 6.3.2.8). Catalysed by UDP-N-acetylmuramate--alanine ligase: JW886_09555.
- O-Acetyl-L-homoserine <=> L-Cystathionine. O-Acetyl-L-homoserine + L-Cysteine <=> L-Cystathionine + Acetate (R03217, EC 2.5.1.48). Catalysed by cystathionine gamma-synthase: JW886_09090.
- 2-Carboxy-2,5-dihydro-5-oxofuran-2-acetate <=> 2-Oxo-2,3-dihydrofuran-5-acetate. 2-Carboxy-2,5-dihydro-5-oxofuran-2-acetate <=> 2-Oxo-2,3-dihydrofuran-5-acetate + CO2 (R03470, EC 4.1.1.44). Catalysed by 4-carboxymuconolactone decarboxylase: JW886_06980.
- Carbamate <=> Carbamoyl phosphate. ATP + Carbamate <=> ADP + Carbamoyl phosphate (R01395, EC 2.7.2.2, 6.3.5.5). Catalysed by carbamate kinase: arcC; carbamoyl-phosphate synthase large subunit: carB; carbamoyl-phosphate synthase small subunit: carA.
- L-Selenocysteine <=> L-Alanine + Hydrogen selenide. L-Selenocysteine + Reduced acceptor <=> Hydrogen selenide + L-Alanine + Acceptor (R03599, EC 4.4.1.16). Catalysed by cysteine desulfurase / selenocysteine lyase: JW886_08410.
- Phylloquinone <=> Phylloquinol. Phylloquinone + NADH + H+ <=> Phylloquinol + NAD+ (R03816, EC 1.6.5.2). Catalysed by NAD(P)H dehydrogenase (quinone): JW886_00535.
- Glutaminyl-tRNA <=> L-Glutamyl-tRNA(Gln). Glutaminyl-tRNA + L-Glutamate + Orthophosphate + ADP <=> L-Glutamyl-tRNA(Gln) + L-Glutamine + ATP + H2O (R03905, EC 6.3.5.7). Catalysed by aspartyl-tRNA(Asn)/glutamyl-tRNA(Gln) amidotransferase subunit A: gatA (JW886_01790); aspartyl-tRNA(Asn)/glutamyl-tRNA(Gln) amidotransferase subunit B: gatB (JW886_01800); aspartyl-tRNA(Asn)/glutamyl-tRNA(Gln) amidotransferase subunit C: gatC (JW886_01785).
- L-Glutamyl-tRNA(Gln) <=> L-Glutamate. ATP + L-Glutamate + tRNA(Gln) <=> AMP + Diphosphate + L-Glutamyl-tRNA(Gln) (R03651, EC 6.1.1.24). Catalysed by nondiscriminating glutamyl-tRNA synthetase: JW886_00060.
- L-Selenocysteine <=> L-Selenocystathionine. O-Phosphorylhomoserine + L-Selenocysteine <=> L-Selenocystathionine + Orthophosphate (R04944, EC 2.5.1.48). Catalysed by cystathionine gamma-synthase: JW886_09090.
- L-Selenocystathionine <=> Selenohomocysteine. L-Selenocystathionine + H2O <=> Selenohomocysteine + Ammonia + Pyruvate (R04941, EC 4.4.1.13). Catalysed by cysteine-S-conjugate beta-lyase: JW886_04340; cysteine-S-conjugate beta-lyase: JW886_09085.
- L-Selenomethionine <=> Selenomethionyl-tRNA(Met). ATP + L-Selenomethionine + tRNA(Met) <=> AMP + Diphosphate + Selenomethionyl-tRNA(Met) (R04773, EC 6.1.1.10). Catalysed by methionyl-tRNA synthetase: metG (JW886_04370).
- L-Selenocysteine <=> L-Selenocystathionine. O-Succinyl-L-homoserine + L-Selenocysteine <=> L-Selenocystathionine + Succinate (R04946, EC 2.5.1.48). Catalysed by cystathionine gamma-synthase: JW886_09090.
- trans-3-Chloroallyl aldehyde <=> trans-3-Chloro-2-propene-1-ol. trans-3-Chloro-2-propene-1-ol + NAD+ <=> trans-3-Chloroallyl aldehyde + NADH + H+ (R05233, EC 1.1.1.1). Catalysed by acetaldehyde dehydrogenase / alcohol dehydrogenase: adhE; alcohol dehydrogenase, propanol-preferring: adhP.
- cis-3-Chloroallyl aldehyde <=> cis-3-Chloro-2-propene-1-ol. cis-3-Chloro-2-propene-1-ol + NAD+ <=> cis-3-Chloroallyl aldehyde + NADH + H+ (R05234, EC 1.1.1.1). Catalysed by acetaldehyde dehydrogenase / alcohol dehydrogenase: adhE; alcohol dehydrogenase, propanol-preferring: adhP.
- (R)-Lipoate <=> Lipoyl-AMP. ATP + (R)-Lipoate <=> Diphosphate + Lipoyl-AMP (R07770, EC 6.3.1.20). Catalysed by lipoate---protein ligase: JW886_01255.
- (S)-2-Aminobutanoate <=> 2-Oxobutanoate. (S)-2-Aminobutanoate + 2-Oxoglutarate <=> 2-Oxobutanoate + L-Glutamate (R10991, EC 2.6.1.42). Catalysed by branched-chain amino acid aminotransferase: JW886_06170.
- (R)-Lipoate <=> Enzyme N6-(lipoyl)lysine. ATP + (R)-Lipoate + [Lipoyl-carrier protein]-L-lysine <=> Protein N6-(lipoyl)lysine + AMP + Diphosphate (R11143, EC 6.3.1.20). Catalysed by lipoate---protein ligase: JW886_01255.
- Acyl-[acyl-carrier protein] <=> Acyl phosphate. Acyl-[acyl-carrier protein] + Orthophosphate <=> Acyl phosphate + Acyl-carrier protein (R12240, EC 2.3.1.274). Catalysed by phosphate acyltransferase: plsX (JW886_01300).
- (R)-Lipoate <=> Lipoylprotein. ATP + (R)-Lipoate + Glycine cleavage system H <=> Lipoylprotein + AMP + Diphosphate (R12433, EC 6.3.1.20). Catalysed by lipoate---protein ligase: JW886_01255.
- Dihydrolipoate <=> Dihydrolipoyl-AMP. ATP + Dihydrolipoate <=> Dihydrolipoyl-AMP + Diphosphate (R12434). Catalysed by lipoate---protein ligase: JW886_01255.
- Acyl-[acyl-carrier protein] + Malonyl-[acyl-carrier protein] <=> 3-Oxoacyl-[acyl-carrier protein] + CO2 + Acyl-carrier protein (R02768, EC 2.3.1.179). Catalysed by 3-oxoacyl-[acyl-carrier-protein] synthase II: fabF.

Other genes on the map
- JW886_02630: penicillin-binding protein 2 [K00687]
- atpB (JW886_08340): F0F1 ATP synthase subunit [K02108]
- atpF (JW886_08335): F0F1 ATP synthase subunit [K02109]
- JW886_08325: F0F1 ATP synthase subunit alpha [K02111; EC 7.1.2.2, 7.2.2.1]
- atpD (JW886_08315): F0F1 ATP synthase subunit beta [K02112; EC 7.1.2.2, 7.2.2.1]
- JW886_08330: F0F1 ATP synthase subunit delta [K02113]
- JW886_08310: F0F1 ATP synthase subunit epsilon [K02114]
- JW886_08320: F0F1 ATP synthase subunit gamma [K02115]
- JW886_07130: glucosamine-6-phosphate deaminase [K02564; EC 3.5.99.6]
- JW886_02835: penicillin-binding protein [K03693]
- JW886_04470: FAD-dependent oxidoreductase [K03885; EC 1.6.5.9]
- JW886_03195: penicillin-binding protein [K05366; EC 2.4.99.28, 3.4.16.4]
- JW886_01015: D-alanyl-D-alanine carboxypeptidase [K07258; EC 3.4.16.4]
- JW886_05020: D-alanyl-D-alanine carboxypeptidase family protein [K07260; EC 3.4.17.14]
- JW886_00305: penicillin-binding protein 1A [K12555; EC 2.4.99.28, 3.4.16.4]
- JW886_04660: penicillin-binding protein [K12556]

Modules complete in this genome
- Serine biosynthesis, glycerate-3P => serine (M00020)
- Cysteine biosynthesis, serine => cysteine (M00021)
- Tryptophan biosynthesis, chorismate => tryptophan (M00023)
- Tetrahydrofolate biosynthesis, GTP => THF (M00126)
- C10-C20 isoprenoid biosynthesis, bacteria (M00364)
- Histidine biosynthesis, PRPP => histidine (M00026)
- De novo purine biosynthesis, PRPP + glutamine => IMP (M00048)
- C1-unit interconversion, prokaryotes (M00140)
- Glycolysis, core module involving three-carbon compounds (M00002)
- PRPP biosynthesis, ribose-5P => PRPP (M00005)
- Pentose phosphate pathway, oxidative phase, glucose-6P => ribulose-5P (M00006)
- Glycolysis (Embden-Meyerhof pathway), glucose => pyruvate (M00001)
- Menaquinone biosynthesis, chorismate (+ polyprenyl-PP) => menaquinol (M00116)
- Proline biosynthesis, glutamate => proline (M00015)
- Threonine biosynthesis, aspartate => homoserine => threonine (M00018)
- Coenzyme A biosynthesis, pantothenate => CoA (M00120)
- Galactose degradation, Leloir pathway, galactose => alpha-D-glucose-1P (M00632)
- UDP-Gal biosynthesis, Gal => UDP-Gal (M00554)
- F-type ATPase, prokaryotes and chloroplasts (M00157)
- Phosphate acetyltransferase-acetate kinase pathway, acetyl-CoA => acetate (M00579)
- Fatty acid biosynthesis, initiation (M00082)
- Fatty acid biosynthesis, elongation (M00083)
- Pyruvate oxidation, pyruvate => acetyl-CoA (M00307)
- Arginine biosynthesis, ornithine => arginine (M00844)
- dTDP-L-Rha biosynthesis, Glc-1P => dTDP-L-Rha (M00793)
- Glycogen biosynthesis, glucose-1P => glycogen/starch (M00854)
- UDP-GlcNAc biosynthesis, prokaryotes, Fru-6P => UDP-GlcNAc (M00909)
- UDP-MurNAc biosynthesis, Fru-6P => UDP-MurNAc (M00995)
